AGORA2 Campylobacter jejuni subsp jejuni 1997 1: Unassigned
Organism: Campylobacter jejuni subsp jejuni 1997 1
4 reactions and 3 genes.

- ATP + H+ + Propionate => Propinol adenylate + Diphosphate in the cytosol. Propanoate:CoA ligase (AMP-forming) irreversible, encoded by WP_002898619.1 or CJE16_RS07335.
- Propinol adenylate + CoA <=> AMP + H+ + Propanoyl-CoA in the cytosol. Propinol Adenylate:Coa Ligase (AMP-Forming) Ec:6.2.1.17 Ec:6.2.1.1, encoded by CJE16_RS07335 or WP_002898619.1.
- Isocitrate + NADP+ <=> oxalatosuccinate(3-) + H+ + NADPH in the cytosol. Isocitrate:NADP+ Oxidoreductase (Decarboxylating) Ec:1.1.1.42, encoded by CJE16_RS03560.
- oxalatosuccinate(3-) + H+ => 2-Oxoglutarate + CO2 in the cytosol. Oxalosuccinate:NADP+ Oxidoreductase (Decarboxylating) Ec:1.1.1.42, encoded by CJE16_RS03560.

Genes: CJE16_RS03560, CJE16_RS07335, WP_002898619.1